Organism: Moraxella catarrhalis RH4
Category: Metabolite Pathway / Metabolic
Propagated by homology from SMP0000925

## Summary
The biosynthesis of folic acid begins as a product of purine nucleotides de novo biosynthesis pathway. Purine nucleotides are involved in a reaction with water through a GTP cyclohydrolase 1 protein complex, resulting in a hydrogen ion, formic acid and 7,8-dihydroneopterin 3-triphosphate. The latter compound is dephosphorylated through a dihydroneopterin triphosphate pyrophosphohydrolase resulting in the release of a pyrophosphate, hydrogen ion and 7,8-dihydroneopterin 3-phosphate. The latter product reacts with water spontaneously resulting in the release of a phosphate and a 7,8 -dihydroneopterin. 7,8 -dihydroneopterin reacts with a dihydroneopterin aldolase, releasing a glycoaldehyde and 6-hydroxymethyl-7,9-dihydropterin. Continuing, 6-hydroxymethyl-7,9-dihydropterin is phosphorylated with a ATP-driven 6-hydroxymethyl-7,8-dihydropterin pyrophosphokinase resulting in a (2-amino-4-hydroxy-7,8-dihydropteridin-6-yl)methyl diphosphate. Chorismate is metabolized by reacting with L-glutamine through a 4-amino-4-deoxychorismate synthase resulting in L-glutamic acid and 4-amino-4-deoxychorismate. The latter product is then catalyzed via an aminodeoxychorismate lyase resulting in pyruvic acid, hydrogen ion and p-aminobenzoic acid. (2-amino-4-hydroxy-7,8-dihydropteridin-6-yl)methyl diphosphate and p-aminobenzoic acid react with the help of a dihydropteroate synthase resulting in pyrophosphate and 7,8-dihydropteroic acid. This compound then reacts with L-glutamic acid through an ATP driven bifunctional folylpolyglutamate synthease / dihydrofolate synthease resulting in a 7,8-dihydrofolate monoglutamate. 7,8-dihydrofolate monoglutamate is then reduced via a NADPH mediated dihydrofolate reductase resulting in a tetrahydrofate which will continue and become a metabolite of the folate pathway

Pathway: Folate Biosynthesis (SMP0436855)